SRR9220115.asm1 (Gibbons-Lab/2021_microbiome_course_data): Exchange and demand reactions
Organism: an organism or community that the file does not name
442 reactions.

Boundary reactions, cytosol, leaves the system: 2-Octaprenyl-6-hydroxyphenol; P-Cresol; Aminoacetaldehyde; Heme O C49H56FeN4O5; Lipoate (protein bound); Siroheme; 4-Hydroxy-benzyl alcohol.
Boundary reactions, extracellular space, both ways: (R)-Propane-1,2-diol; (S)-Propane-1,2-diol; 1,4-alpha-D-glucan; 1,5-Diaminopentane; 2',3'-Cyclic AMP; 2',3'-Cyclic CMP; 2',3'-Cyclic GMP; 2',3'-Cyclic UMP; 2,3-diaminopropionate; 2,5-diketo-D-gluconate; Meso-2,6-Diaminoheptanedioate; 2-Aminoethylphosphonate; 2-Dehydro-3-deoxy-D-gluconate; 2 Hydroxymethyl phenol; N 2 methyl 3 5 dinitrophenyl 4 methyl 3 5 dinitroaniline; D-Glycerate 2-phosphate; 3,4-Dihydroxyphenylacetaldehyde; N N bis 3 5 dinitrotolyl amine; 3 AMP; 3 CMP; Guanosine 3 phosphate; 3 Hydroxy 4 acetylthiobutanoic acid; 3-hydroxycinnamic acid; 3 Hydroxyphenylacetic acid C8H8O3; 3-(3-hydroxy-phenyl)propionate; 3-Methylbutanoic acid; 3-Oxoadipate; 3-Phospho-D-glycerate; 3 UMP; 4-Aminobutanoate; 4-aminobenzoyl-glutamate; 4-Amino-5-hydroxymethyl-2-methylpyrimidine; 4 Hydroxyphenylacetic acid C8H8O3; 4-Hydroxyphenylacetaldehyde; 4-Hydroxyphenylacetate; 4-Hydroxy-L-threonine; 5-Dehydro-D-gluconate; 5'-deoxyribose; 5-Methylthio-5-deoxy-D-ribulose 1-phosphate; 5-Methylthio-D-ribose; 6 Aminopenicillanic acid; 6 acetylthiohexanoic acid; L-alanine-D-glutamate-meso-2,6-diaminoheptanedioate-D-alanine; L-alanine-D-glutamate-meso-2,6-diaminoheptanedioate; L-alanine-D-glutamate; L-alanine-L-glutamate; Acetate; Acetoacetate; Acetaldehyde; N-Acetyl-D-galactosamine 1-phosphate; N-Acetyl-D-galactosamine; N-Acetyl-D-glucosamine 1-phosphate; N-Acetyl-D-glucosamine; N-Acetyl-D-mannosamine; N-Acetylmuramate; N-Acetylneuraminate; Cis-Aconitate; O-Acetyl-L-serine; R Acetoin; Adenine; Adenosine; Agmatine; Aminoimidazole-riboside; 2-Oxoglutarate; Beta-Alanine; Ala L asp L; Ala L glu L; Ala-L-Thr-L; D-Alanine; L-Alanine; Ala-Gln; Ala-His; Ala-Leu; D-Alanyl-D-alanine; L-alanylglycine; L alaninylhistidine; L alaninylleucine; L alaninylthreonine; L alaninyltryptophan; D-Allose; Allantoin; AMP; N-Acetyl-D-glucosamine(anhydrous)N-Acetylmuramic acid; D Arabinose; L-Arabinose; Arbutin; L-Arginine; L-Ascorbate; L-Asparagine; Arsenite; Arsenate; L-Aspartate; Butyrate (n-C4:0); Butanesulfonate; Butanesulfonate; Benzoate; Calcium; L-Carnosine; Cellobiose; Cys Gly; Choline; Choline sulfate; N,N'-diacetylchitobiose; Citrate; Chloride; CMP; CO2; Carbon monoxide; Co2+; Coprogen; Coprogen unloaded (no Fe(III)); Creatine cytosol; L-Carnitine; Cytosine; Crotonobetaine; Copper; Cu+; Hydrogen cyanide; Cyanate; D-Cysteine; L-Cysteine; Cytidine; Diacetylchitobiose; Deoxyadenosine; DAMP; Decanoate (n-C10:0); DCMP; Deoxycytidine; Dodecanoate (n-C12:0); DGMP; Deoxyguanosine; Dihydroxyacetone; DIMP C10H12N4O7P; Deoxyinosine; Dimethyl sulfide; Dimethyl sulfoxide; Dopamine; Deoxyribose; DTMP; DUMP; Deoxyuridine; 1-deoxy-D-xylulose; Enterochelin; Ethanolamine; Ethanesulfonate; Ethanesulfonate; Ethanol; D-Fructose 6-phosphate; Flavin adenine dinucleotide oxidized; Formaldehyde.
Boundary reactions, extracellular space, both ways: Fe2+; Iron (Fe3+); Fe(III)dicitrate; 2-3-dihydroxybenzoylserine trimer-Fe-III; Ferric 2,3-dihydroxybenzoylserine; Fe(III)hydroxamate; Fe(III)hydoxamate, unloaded; Ferrypyoverdine P putida KT2440 specific; Fe-enterobactin; Generic ferrioxamine-Fe-III; Ferroxamine minus Fe(3); FMN C17H19N4O9P; Folate; Formate; Formamide; D-Fructose; D-Fructuronate; L-Fucose; Fumarate; D-Glucose 1-phosphate; Sn-Glycero-3-phosphocholine; Sn-Glycero-3-phosphoethanolamine; Glycerophosphoglycerol; Sn-Glycero-3-phospho-1-inositol; Glycerophosphoserine; D-Glucose 6-phosphate; Alpha-D-Galactose 1-phosphate; Beta D-Galactose; D-Galactose; D Galactosamine C6H13NO5; D-Galactarate; D-Galactonate; L-Galactonate; D Galactarate; Galactitol; D-Galacturonate; D-Glucosamine 6-phosphate; D-Glucosamine; GDP; D-Glucose; Alpha D-glucose; D-Gluconate; D-Glucarate; D-Glucuronate 1-phosphate; D-Glucuronate; L-Glutamine; L-Glutamate; Beta-1,3/1,4-glucan (Barley, n=4, Glc beta1->3,4 Glc); Beta-1,3/1,4-glucan (Barley, n=6, Glc beta1->3,4 Glc); Gly asn L; Gly asp L; Gly-Cys; Glycine; Gly-Gln; Gly glu L; Gly-Leu; Gly-Met; Gly-Phe; Gly pro L C7H12N2O3; Gly-Tyr; D-Glyceraldehyde; Glycine betaine; Glycerol 2-phosphate; Glycerol 3-phosphate; (R)-Glycerate; Glycerol; Glycolate; L glycinylglutamine; L glycinylglutamate; Glycylglycine; Glycine-glycine-glutamine tripeptide; L Glycinylmethionine; Glycylphenylalanine; L glycinylserine; GMP; Guanosine; Oxidized glutathione; Reduced glutathione; GTP; Guanine; Hydrogen; Hydrogen peroxide; H2O; Hydrogen sulfide; H+; Hexadecanoate (n-C16:0); Hexadecenoate (n-C16:1); Hexanesulfonate; L-Histidine; L histidinylglycine; L histidinylhistidine; L-Homoserine; Heptanoate; Hydroquinone; Hexanoate (n-C6:0); Hypoxanthine; Isobutanol; Isocitrate; L-Idonate; L-Isoleucine; IMP; Indole; Myo-Inositol; Inosine; Isethionic acid; Iron bound extracellular staphyloferrin A; Iron bound extracellular staphyloferrin B; Isethionate; Potassium; D-Lactate; L-Lactate; Lactose; L-Leucine; Leucylleucine; Lipoate; Laminaribiose; Linoleic acid (all cis C18:2) n-6; L-Lysine; Lysine-glutamine-glycine tripeptide; L-Lyxose; M-Xylene; Alpha Methyl D glucoside; D-Malate; L-Malate; Maltose; Maltoheptaose; Maltohexaose; Maltopentaose; Maltotriose; Maltotetraose; D-Mannose 6-phosphate; D-Mannose; 2(alpha-D-Mannosyl)-D-glycerate; Beta Methylglucoside; Melibiose; Methanol; Met L ala L C8H16N2O3S; D-Methionine; L-Methionine; 1-O-methyl-Beta-D-glucuronate; L methionine R oxide; L Methionine S oxide; L-methionine-R-sulfoxide; L-Methionine Sulfoxide; Magnesium; Myo-Inositol hexakisphosphate; S-Methyl-L-methionine; Manganese; D-Mannitol; Molybdate.
Boundary reactions, extracellular space, both ways: Methanesulfonate; (2R,4S)-2-methyl-2,3,3,4-tetrahydroxytetrahydrofuran; Nitrous oxide; Nicotinate; Ammonium; NMN; Nitrite; Nitrate; Nitric oxide; Nonanoate; O2; Superoxide anion; Oxaloacetate; Octadecanoate (n-C18:0); Octadecenoate (n-C18:1); Octanoate (n-C8:0); D-Ornithine; L Ornithine; Ornithine; Orotate; P-methyltoluene; Phenylacetic acid; Phenylacetaldehyde; Phenylethyl alcohol; Phenethylamine; Penicillin G C16H18N2O4S; Pentanesulfonate; Phosphoenolpyruvate; L-Phenylalanine; 10 Phenyldecanoic acid; 7 Phenylheptanoic acid; 6 Phenylhexanoic acid; Protoheme; 9 Phenylnonanoic acid; 8 Phenyloctanoic acid; 5 phenylvaleric acid; Phosphate; (R)-Pantothenate; Propionate (n-C3:0); Propanal; Phosphonate; Diphosphate; Phenylpropanoate; Phosphonate; L-Proline; L-Prolinylglycine; Proline-histidine-glutamine tripeptide; O-Phospho-L-serine; Pseudouridine; Pentanoate; Putrescine; Petroselaidic acid; Pyridoxamine; Pyridoxal; Pyridoxine; Pyoverdine P putida specific; Pyruvate; Quinate; Alpha-D-Ribose 5-phosphate; Raffinose; D-Ribose; Riboflavin C17H20N4O6; L-Rhamnose; N Ribosylnicotinamide; Sulfur; Salicylate; Salmochelin-S4; Salmochelin-S4-Fe-III; Salicin; D-Sorbitol; Selenate; D-Serine; L-Serine; Serine-glutamine-glycine tripeptide; Siroheme; Shikimate; Selenite; Sulfite; Sulfate; Spermidine; Staphyloferrin A; Staphyloferrin B; Succinate; Sucrose; Sulfoacetate; Sulfoacetate; D-Tagatose; D-tartrate; L-tartrate; Taurine; Thiocyanate; Tetrathionate; Tagatose; Thiamin; L-Threonine; L-Threonine O-3-phosphate; Thymine; Thymidine; Trimethylamine; Trimethylamine N-oxide; 2 4 6 Trinitrotoluene; Toluene; Trehalose; L-Tryptophan; Thiosulfate; Tetradecanoate (n-C14:0); Tetradecenoate (n-C14:1); Trithionate; Tyramine; L-Tyrosine; Phosphotyrosine; UDP-N-acetyl-D-glucosamine; Undecaprenyl diphosphate; Undecaprenyl phosphate; UDP-N-acetyl-D-galactosamine; UDPglucose; UDPgalactose; UDP-D-glucuronate; UMP; Uracil; Urate; Urea; Uridine; Vaccenic acid; D Valine; L-Valine; Xanthine; Xanthosine 5'-phosphate; Xanthosine; Xylotriose; D-Xylose; Xylan (4 backbone units, 1 glcur side chain); Xylobiose; L-Xylulose; Zinc.